160490.10 (emmamglass/PATHGENN): Fatty Acid Degradation
Organism: Streptococcus pyogenes M1 GAS
3 reactions and 7 genes.
The model file names no subsystems; reactions are grouped by the subsystem or pathway that their identifiers have in BiGG, VMH, KEGG or MetaCyc, so a group may be only a fragment of its pathway.
Gene identifiers with a prefix, such as std:SPPN_10495, appear to be sequence matches in KEGG and can belong to other species.

1. primary_alcohol:NAD+ oxidoreductase (rxn05871_c), EC 1.1.1.1, 1.1.1.71
   1-Alcohol + NAD <-> RCHO + NADH + H+  (cytosol)
   Genes: std:SPPN_10495 or spy:SPy_0044 or spz:M5005_Spy0039

2. Acetyl-Coa C-Acyltransferase, Putative / 3-Ketoacyl-Coa Thiolase, Putative (rxn31210_c), EC 2.3.1.9
   2 Acetyl-CoA <-> CoA + Acetoacetyl-CoA  (cytosol)
   Genes: spy:SPy_0524 or spy:SPy_1637 or spy:SPy_0140

3. Probable Enoyl-Coa Hydratase/Isomerase (rxn34630_c), EC 4.2.1.-, 4.2.1.17, 4.2.1.55
   Crotonyl-CoA + H2O <-> (S)-3-Hydroxybutyryl-CoA  (cytosol)
   Genes: dex:HWD60_13890

Genes: std:SPPN_10495, spy:SPy_0044, spz:M5005_Spy0039, spy:SPy_0524, spy:SPy_1637, spy:SPy_0140, dex:HWD60_13890